Pathway: Amino sugar and nucleotide sugar metabolism - Rhodovulum sp. MB263
KEGG pathway rhm00520
Organism: Rhodovulum sp. MB263 (Prokaryotes > Bacteria > Alphaproteobacteria > Rhodovulum)
Projected from a reference pathway through KEGG orthologs, so not all of it need apply to this organism.
Class: Metabolism > Glycan biosynthesis and metabolism

UDP-MurNAc biosynthesis, Fru-6P => UDP-MurNAc (module M00995, complete in this genome):
(1) D-Fructose 6-phosphate => D-Glucosamine 6-phosphate. L-Glutamine + D-Fructose 6-phosphate <=> L-Glutamate + D-Glucosamine 6-phosphate (R00768, EC 2.6.1.16). Catalysed by glutamine---fructose-6-phosphate transaminase (isomerizing): B5V46_12340.
(2) D-Glucosamine 6-phosphate <=> alpha-D-Glucosamine 1-phosphate. alpha-D-Glucosamine 1-phosphate <=> D-Glucosamine 6-phosphate (R02060, EC 5.4.2.10). Catalysed by phosphoglucosamine mutase: B5V46_04035.
(3) alpha-D-Glucosamine 1-phosphate => N-Acetyl-alpha-D-glucosamine 1-phosphate. Acetyl-CoA + alpha-D-Glucosamine 1-phosphate <=> CoA + N-Acetyl-alpha-D-glucosamine 1-phosphate (R05332, EC 2.3.1.157). Catalysed by bifunctional UDP-N-acetylglucosamine pyrophosphorylase / glucosamine-1-phosphate N-acetyltransferase: B5V46_12335.
(4) N-Acetyl-alpha-D-glucosamine 1-phosphate => UDP-N-acetyl-alpha-D-glucosamine. UTP + N-Acetyl-alpha-D-glucosamine 1-phosphate <=> Diphosphate + UDP-N-acetyl-alpha-D-glucosamine (R00416, EC 2.7.7.23). Catalysed by bifunctional UDP-N-acetylglucosamine pyrophosphorylase / glucosamine-1-phosphate N-acetyltransferase: B5V46_12335.
(5) UDP-N-acetyl-alpha-D-glucosamine => UDP-N-acetyl-3-(1-carboxyvinyl)-D-glucosamine. Phosphoenolpyruvate + UDP-N-acetyl-alpha-D-glucosamine <=> UDP-N-acetyl-3-(1-carboxyvinyl)-D-glucosamine + Orthophosphate (R00660, EC 2.5.1.7). Catalysed by UDP-N-acetylglucosamine 1-carboxyvinyltransferase: B5V46_17980.
(6) UDP-N-acetyl-3-(1-carboxyvinyl)-D-glucosamine => UDP-N-acetylmuramate. UDP-N-acetylmuramate + NAD+ <=> UDP-N-acetyl-3-(1-carboxyvinyl)-D-glucosamine + NADH + H+ (R03191, EC 1.3.1.98). Catalysed by UDP-N-acetylmuramate dehydrogenase: B5V46_05700. Alternatively: UDP-N-acetylmuramate + NADP+ <=> UDP-N-acetyl-3-(1-carboxyvinyl)-D-glucosamine + NADPH + H+ (R03192, EC 1.3.1.98). Catalysed by UDP-N-acetylmuramate dehydrogenase: B5V46_05700.

UDP-Glc biosynthesis, Glc => UDP-Glc (module M00549, complete in this genome):
(1) alpha-D-Glucose => alpha-D-Glucose 6-phosphate. ATP + alpha-D-Glucose <=> ADP + alpha-D-Glucose 6-phosphate (R01786, EC 2.7.1.2). Catalysed by glucokinase: B5V46_08955.
(2) alpha-D-Glucose 6-phosphate <=> D-Glucose 1-phosphate. D-Glucose 1-phosphate <=> alpha-D-Glucose 6-phosphate (R00959, EC 5.4.2.2). Catalysed by phosphoglucomutase: B5V46_14525.
(3) D-Glucose 1-phosphate <=> UDP-glucose. UTP + D-Glucose 1-phosphate <=> Diphosphate + UDP-glucose (R00289, EC 2.7.7.9). Catalysed by UTP--glucose-1-phosphate uridylyltransferase: B5V46_02900, B5V46_12170, B5V46_00665.

GDP-Man biosynthesis, Fru-6P => GDP-Man (module M01000, complete in this genome):
(1) D-Fructose 6-phosphate <=> D-Mannose 6-phosphate. D-Mannose 6-phosphate <=> D-Fructose 6-phosphate (R00772, EC 5.3.1.8). Catalysed by mannose-1-phosphate guanylyltransferase / mannose-6-phosphate isomerase: B5V46_19230.
(2) D-Mannose 6-phosphate <=> D-Mannose 1-phosphate (R01818, EC 5.4.2.8). Catalysed by phosphomannomutase: B5V46_19275.
(3) D-Mannose 1-phosphate <=> GDP-mannose. GTP + D-Mannose 1-phosphate <=> Diphosphate + GDP-mannose (R00885, EC 2.7.7.13). Catalysed by mannose-1-phosphate guanylyltransferase / mannose-6-phosphate isomerase: B5V46_19230.

UDP-GlcA/GalA biosynthesis, UDP-Glc => UDP-GlcA => UDP-GalA (module M00999, complete in this genome):
(1) UDP-glucose => UDP-glucuronate. UDP-glucose + H2O + 2 NAD+ <=> UDP-glucuronate + 2 NADH + 2 H+ (R00286, EC 1.1.1.22). Catalysed by UDPglucose 6-dehydrogenase: B5V46_02845.
(2) UDP-glucuronate <=> UDP-D-galacturonate (R01385, EC 5.1.3.6). Catalysed by UDP-glucuronate 4-epimerase: B5V46_11725.

UDP-MurNAc biosynthesis, anhMurNAc => UDP-MurNAc (module M00996, partly present):
(1) 1,6-Anhydro-N-acetyl-beta-muramate => N-Acetylmuramic acid 6-phosphate. ATP + 1,6-Anhydro-N-acetyl-beta-muramate + H2O <=> ADP + N-Acetylmuramic acid 6-phosphate (R12755, EC 2.7.1.170). Catalysed by anhydro-N-acetylmuramic acid kinase: B5V46_11540.
(2) N-Acetylmuramic acid 6-phosphate => N-Acetylmuramate. Reaction R11785. No gene is listed for this step.
(3) N-Acetylmuramate => N-Acetylmuramic acid alpha-1-phosphate. N-Acetylmuramate + ATP <=> N-Acetylmuramic acid alpha-1-phosphate + ADP (R11024, EC 2.7.1.221). Catalysed by N-acetylmuramate 1-kinase: B5V46_00300.
(4) N-Acetylmuramic acid alpha-1-phosphate => UDP-N-acetylmuramate. N-Acetylmuramic acid alpha-1-phosphate + UTP <=> UDP-N-acetylmuramate + Diphosphate (R11025, EC 2.7.7.99). Catalysed by N-acetyl-alpha-D-muramate 1-phosphate uridylyltransferase: B5V46_00305.

Further reactions:
  N-Acetyl-D-glucosamine => N-Acetyl-alpha-D-glucosamine 1-phosphate. N-Acetyl-D-glucosamine + ATP <=> N-Acetyl-alpha-D-glucosamine 1-phosphate + ADP (R08968, EC 2.7.1.162, 2.7.1.-). Catalysed by N-acetylmuramate 1-kinase: B5V46_00300.
  Chitobiose => N-Acetyl-D-glucosamine. Chitobiose + H2O <=> 2 N-Acetyl-D-glucosamine (R00022, EC 3.2.1.52). Catalysed by beta-N-acetylhexosaminidase: B5V46_10385.
  alpha-D-Glucose 6-phosphate <=> beta-D-Fructose 6-phosphate (R02740, EC 5.3.1.9). Catalysed by glucose-6-phosphate isomerase: B5V46_06755.
  alpha-D-Glucose 6-phosphate <=> D-Fructose 6-phosphate (R13199, EC 5.3.1.9). Catalysed by glucose-6-phosphate isomerase: B5V46_06755.
  D-Glucose 1-phosphate <=> ADP-glucose. ATP + D-Glucose 1-phosphate <=> Diphosphate + ADP-glucose (R00948, EC 2.7.7.27). Catalysed by glucose-1-phosphate adenylyltransferase: B5V46_08865.
  UDP-glucose => UDP-6-sulfoquinovose. UDP-glucose + Sulfite <=> UDP-6-sulfoquinovose + H2O (R05775, EC 3.13.1.1). Catalysed by UDP-sulfoquinovose synthase: B5V46_09115.
  D-Mannose => D-Mannose 6-phosphate. Protein N(pi)-phospho-L-histidine + D-Mannose <=> Protein histidine + D-Mannose 6-phosphate (R02630, EC 2.7.1.191). Catalysed by mannose PTS system EIIA component: B5V46_16365.
  D-Fructose => D-Fructose 6-phosphate. ATP + D-Fructose <=> ADP + D-Fructose 6-phosphate (R00760, EC 2.7.1.4). Catalysed by fructokinase: B5V46_04915.

Other genes on the map:
  B5V46_02120: GDP-mannose 4,6-dehydratase [K15856; EC 1.1.1.281]
  B5V46_02115: hypothetical protein [K22252; EC 1.1.1.135]

Modules complete in this genome:
  UDP-Glc biosynthesis, Glc => UDP-Glc (M00549)
  UDP-GlcNAc biosynthesis, prokaryotes, Fru-6P => UDP-GlcNAc (M00909)
  UDP-MurNAc biosynthesis, Fru-6P => UDP-MurNAc (M00995)
  UDP-GlcA/GalA biosynthesis, UDP-Glc => UDP-GlcA => UDP-GalA (M00999)
  GDP-Man biosynthesis, Fru-6P => GDP-Man (M01000)
